# Metabolic pathways - Mytilus californianus (California mussel) (part 3 of 10)
KEGG pathway mcaf01100
Organism: Mytilus californianus (California mussel) (Eukaryotes > Animals > other Protostomes > Mollusks)
Projected from a reference pathway through KEGG orthologs, so not all of it need apply to this organism.

Coenzyme A biosynthesis, pantothenate => CoA (module M00120, complete in this genome)
Step 2: D-4'-Phosphopantothenate <=> (R)-4'-Phosphopantothenoyl-L-cysteine. ATP + D-4'-Phosphopantothenate + L-Cysteine <=> AMP + Diphosphate + (R)-4'-Phosphopantothenoyl-L-cysteine (R04230, EC 6.3.2.51). Catalysed by phosphopantothenate---cysteine ligase (ATP): 127727876.
Step 3: (R)-4'-Phosphopantothenoyl-L-cysteine <=> Pantetheine 4'-phosphate. (R)-4'-Phosphopantothenoyl-L-cysteine <=> Pantetheine 4'-phosphate + CO2 (R03269, EC 4.1.1.36). Catalysed by phosphopantothenoylcysteine decarboxylase: 127735206.
Step 4: Pantetheine 4'-phosphate <=> Dephospho-CoA. ATP + Pantetheine 4'-phosphate <=> Diphosphate + Dephospho-CoA (R03035, EC 2.7.7.3). Catalysed by phosphopantetheine adenylyltransferase / dephospho-CoA kinase: 127728520.
Step 5: Dephospho-CoA <=> CoA. ATP + Dephospho-CoA <=> ADP + CoA (R00130, EC 2.7.1.24). Catalysed by phosphopantetheine adenylyltransferase / dephospho-CoA kinase: 127728520.

Sphingosine biosynthesis (module M00099, complete in this genome)
Step 1: Palmitoyl-CoA <=> 3-Dehydrosphinganine. Palmitoyl-CoA + L-Serine <=> 3-Dehydrosphinganine + CoA + CO2 (R01281, EC 2.3.1.50). Catalysed by serine palmitoyltransferase: 127735281, 127739224, 127739225, 127739226.
Step 2: 3-Dehydrosphinganine <=> Sphinganine. Sphinganine + NADP+ <=> 3-Dehydrosphinganine + NADPH + H+ (R02978, EC 1.1.1.102). Catalysed by 3-dehydrosphinganine reductase: 127701414.
Step 3: Sphinganine <=> Dihydroceramide. Acyl-CoA + Sphinganine <=> CoA + Dihydroceramide (R06517, EC 2.3.1.291). Catalysed by sphingoid base N-palmitoyltransferase: 127730687.
Step 4: Dihydroceramide <=> N-Acylsphingosine. Dihydroceramide + 2 Ferrocytochrome b5 + Oxygen + 2 H+ <=> N-Acylsphingosine + 2 Ferricytochrome b5 + 2 H2O (R06519, EC 1.14.19.17). Catalysed by sphingolipid 4-desaturase/C4-monooxygenase: 127698687, 127733706.
Step 5: N-Acylsphingosine <=> Sphingosine. N-Acylsphingosine + H2O <=> Fatty acid + Sphingosine (R01494, EC 3.5.1.23). Catalysed by acid ceramidase: 127714911; neutral ceramidase: 127709264.

N-glycan precursor trimming (module M00073, complete in this genome)
Step 1: (Glc)3 (GlcNAc)2 (Man)9 (Asn)1 <=> (Glc)2 (GlcNAc)2 (Man)9 (Asn)1. H2O + G00009 <=> beta-D-Glucose + G00171 (R05979, EC 3.2.1.106). Catalysed by mannosyl-oligosaccharide glucosidase: 127735561.
Step 2: (Glc)2 (GlcNAc)2 (Man)9 (Asn)1 <=> (Glc)1 (GlcNAc)2 (Man)9 (Asn)1. H2O + G00171 <=> D-Glucose + G00010 (R05980, EC 3.2.1.207). Catalysed by mannosyl-oligosaccharide alpha-1,3-glucosidase: 127738661.
Step 3: (Glc)1 (GlcNAc)2 (Man)9 (Asn)1 <=> (GlcNAc)2 (Man)9 (Asn)1. H2O + G00010 <=> D-Glucose + G00011 (R05981, EC 3.2.1.207). Catalysed by mannosyl-oligosaccharide alpha-1,3-glucosidase: 127738661.
Step 4: (GlcNAc)2 (Man)9 (Asn)1 <=> (GlcNAc)2 (Man)8 (Asn)1. H2O + G00011 <=> D-Mannose + G10694 (R06722, EC 3.2.1.209). Catalysed by endoplasmic reticulum Man9GlcNAc2 1,2-alpha-mannosidase: 127730826.
Step 5: (GlcNAc)2 (Man)8 (Asn)1 <=> (GlcNAc)2 (Man)5 (Asn)1. G10694 + 3 H2O <=> G00012 + 3 D-Mannose (R12479, EC 3.2.1.113). Catalysed by mannosyl-oligosaccharide alpha-1,2-mannosidase: 127736469.

Keratan sulfate degradation (module M00079, complete in this genome)
Step 1: Keratan sulfate <=> (Gal)2 (GlcNAc)2 (S)3. Reaction R07805. No gene is listed for this step.
Step 2: (Gal)2 (GlcNAc)2 (S)3 <=> (Gal)2 (GlcNAc)2 (S)2. G01945 + H2O <=> G01977 + Sulfate (R07806, EC 3.1.6.4). Catalysed by N-acetylgalactosamine-6-sulfatase: 127703049.
Step 3: (Gal)2 (GlcNAc)2 (S)2 <=> (Gal)1 (GlcNAc)2 (S)2. G01977 + H2O <=> G13073 + D-Galactose (R07807, EC 3.2.1.23). Catalysed by beta-galactosidase: 127728455.
Step 4: (Gal)1 (GlcNAc)2 (S)2 <=> (Gal)1 (GlcNAc)2 (S)1. G13073 + H2O <=> G13074 + Sulfate (R07808, EC 3.1.6.14). Catalysed by N-acetylglucosamine-6-sulfatase: 127704720.
Step 5: (Gal)1 (GlcNAc)2 (S)1 <=> (Gal)1 (GlcNAc)1 (S)1. G13074 + H2O <=> G01391 + N-Acetyl-D-glucosamine (R07809, EC 3.2.1.52). Catalysed by hexosaminidase: 127728907, 127734468, 127734820.
Alternative to steps 4-5: (Gal)1 (GlcNAc)2 (S)2 <=> (Gal)1 (GlcNAc)1 (S)1. G13073 + H2O <=> G01391 + N-Acetyl-D-glucosamine 6-sulfate (R07810, EC 3.2.1.52). Catalysed by hexosaminidase: 127728907, 127734468, 127734820.

Guanine ribonucleotide degradation, GMP => Urate (module M00959, complete in this genome)
Step 1: GMP <=> Guanosine. GMP + H2O <=> Guanosine + Orthophosphate (R01227, EC 3.1.3.5). Catalysed by 5'-nucleotidase: 127703100, 127709193, 127733300, 127734981; 5'-nucleotidase: 127725779, 127725963.
Step 2: Guanosine <=> Guanine. Guanosine + Orthophosphate <=> Guanine + alpha-D-Ribose 1-phosphate (R02147, EC 2.4.2.1). Catalysed by purine-nucleoside phosphorylase: 127701081, 127738610.
Step 3: Guanine <=> Xanthine. Guanine + H2O <=> Xanthine + Ammonia (R01676, EC 3.5.4.3). Catalysed by guanine deaminase: 127729488.
Step 4: Xanthine <=> Urate. Reaction R02103 (127699183, 127699208, 127729338), as in step 7 of module M00958. Alternatively: Reaction R02107 (127699183, 127699208, 127729338), as in step 7 of module M00958.

Methionine degradation (module M00035, complete in this genome)
Step 1: L-Methionine <=> S-Adenosyl-L-methionine. Orthophosphate + Diphosphate + S-Adenosyl-L-methionine <=> ATP + L-Methionine + H2O (R00177, EC 2.5.1.6). Catalysed by S-adenosylmethionine synthetase: 127708817, 127716010, 127716011, 127716024.
Step 2: S-Adenosyl-L-methionine <=> S-Adenosyl-L-homocysteine. S-Adenosyl-L-methionine + DNA cytosine <=> S-Adenosyl-L-homocysteine + 5-Methylcytosine in DNA (R04858, EC 2.1.1.37). Catalysed by DNA (cytosine-5)-methyltransferase 1: 127728028.
Step 3: S-Adenosyl-L-homocysteine <=> L-Homocysteine. S-Adenosyl-L-homocysteine + H2O <=> Adenosine + L-Homocysteine (R00192, EC 3.13.2.1). Catalysed by adenosylhomocysteinase: 127702143, 127717431.
Step 4: L-Serine + L-Homocysteine <=> L-Cystathionine. L-Serine + L-Homocysteine <=> L-Cystathionine + H2O (R01290, EC 4.2.1.22). Catalysed by cystathionine beta-synthase: 127700556.

Adenine ribonucleotide biosynthesis, IMP => ADP,ATP (module M00049, complete in this genome)
Step 1: IMP <=> N6-(1,2-Dicarboxyethyl)-AMP. GTP + IMP + L-Aspartate <=> GDP + Orthophosphate + N6-(1,2-Dicarboxyethyl)-AMP (R01135, EC 6.3.4.4). Catalysed by adenylosuccinate synthase: 127698964.
Step 2: N6-(1,2-Dicarboxyethyl)-AMP <=> AMP. N6-(1,2-Dicarboxyethyl)-AMP <=> Fumarate + AMP (R01083, EC 4.3.2.2). Catalysed by adenylosuccinate lyase: 127728390.
Step 3: AMP => ADP. ATP + AMP <=> 2 ADP (R00127, EC 2.7.4.3). Catalysed by adenylate kinase: 127698733, 127723652, 127729233; adenylate kinase: 127736025; adenylate/nucleoside-diphosphate kinase: 127725428. Alternatively: Nucleoside triphosphate + AMP <=> NDP + ADP (R00333, EC 2.7.4.10). Catalysed by nucleoside-triphosphate--adenylate kinase: 127731262.
Step 4: ADP <=> ATP. ATP + NDP <=> ADP + Nucleoside triphosphate (R00331, EC 2.7.4.6). Catalysed by nucleoside-diphosphate kinase: 127726221, 127737942, 127738619; adenylate/nucleoside-diphosphate kinase: 127725428.

Inositol phosphate metabolism, Ins(1,3,4,5)P4 => Ins(1,3,4)P3 => myo-inositol (module M00131, complete in this genome)
Step 1: 1D-myo-Inositol 1,3,4,5-tetrakisphosphate <=> 1D-myo-Inositol 1,3,4-trisphosphate. 1D-myo-Inositol 1,3,4,5-tetrakisphosphate + H2O <=> 1D-myo-Inositol 1,3,4-trisphosphate + Orthophosphate (R03430, EC 3.1.3.56). Catalysed by inositol polyphosphate 5-phosphatase INPP5A: 127735350.
Step 2: 1D-myo-Inositol 1,3,4-trisphosphate <=> D-myo-Inositol 3,4-bisphosphate. 1D-myo-Inositol 1,3,4-trisphosphate + H2O <=> D-myo-Inositol 3,4-bisphosphate + Orthophosphate (R03427, EC 3.1.3.57). Catalysed by inositol polyphosphate 1-phosphatase: 127728468.
Step 3: D-myo-Inositol 3,4-bisphosphate <=> 1D-myo-Inositol 3-phosphate. D-myo-Inositol 3,4-bisphosphate + H2O <=> 1D-myo-Inositol 3-phosphate + Orthophosphate (R04372, EC 3.1.3.66). Catalysed by inositol polyphosphate-4-phosphatase: 127726313.
Step 4: 1D-myo-Inositol 3-phosphate <=> myo-Inositol. 1D-myo-Inositol 3-phosphate + H2O <=> myo-Inositol + Orthophosphate (R01187, EC 3.1.3.25). Catalysed by myo-inositol-1(or 4)-monophosphatase: 127700581.

Glycosaminoglycan biosynthesis, linkage tetrasaccharide (module M00057, complete in this genome)
Step 1: [Protein]-L-serine <=> (Xyl)1 (Ser)1. UDP-D-xylose + [Protein]-L-serine <=> UDP + G00154 (R05925, EC 2.4.2.26). Catalysed by protein xylosyltransferase: 127709842.
Step 2: (Xyl)1 (Ser)1 <=> (Gal)1 (Xyl)1 (Ser)1. UDP-D-galactose + G00154 <=> UDP + G00155 (R05926, EC 2.4.1.133). Catalysed by xylosylprotein 4-beta-galactosyltransferase: 127735889.
Step 3: (Gal)1 (Xyl)1 (Ser)1 <=> (Gal)2 (Xyl)1 (Ser)1. UDP-D-galactose + G00155 <=> UDP + G00156 (R05927, EC 2.4.1.134). Catalysed by galactosylxylosylprotein 3-beta-galactosyltransferase: 127720574.
Step 4: (Gal)2 (Xyl)1 (Ser)1 <=> (Gal)2 (GlcA)1 (Xyl)1 (Ser)1. UDP-D-glucuronate + G00156 <=> UDP + G00157 (R05928, EC 2.4.1.135). Catalysed by galactosylgalactosylxylosylprotein 3-beta-glucuronosyltransferase 3: 127731213, 127737537.

Histidine degradation, histidine => N-formiminoglutamate => glutamate (module M00045, complete in this genome)
Step 1: L-Histidine <=> Urocanate. L-Histidine <=> Urocanate + Ammonia (R01168, EC 4.3.1.3). Catalysed by histidine ammonia-lyase: 127698634.
Step 2: Urocanate <=> 4-Imidazolone-5-propanoate. 4-Imidazolone-5-propanoate <=> Urocanate + H2O (R02914, EC 4.2.1.49). Catalysed by urocanate hydratase: 127698855.
Step 3: 4-Imidazolone-5-propanoate <=> N-Formimino-L-glutamate. 4-Imidazolone-5-propanoate + H2O <=> N-Formimino-L-glutamate (R02288, EC 3.5.2.7). Catalysed by imidazolonepropionase: 127718003.
Step 4: N-Formimino-L-glutamate <=> N-Formyl-L-glutamate. Reaction R02286. No gene is listed for this step.
Step 5: N-Formyl-L-glutamate <=> L-Glutamate. Reaction R00525. No gene is listed for this step.
Alternative to steps 4-5: N-Formimino-L-glutamate <=> L-Glutamate. 5-Formiminotetrahydrofolate + L-Glutamate <=> Tetrahydrofolate + N-Formimino-L-glutamate (R02287, EC 2.1.2.5). Catalysed by glutamate formiminotransferase / formiminotetrahydrofolate cyclodeaminase: 127731242.

Betaine biosynthesis, choline => betaine (module M00555, complete in this genome)
Step 1: Choline <=> Betaine aldehyde. Choline + Acceptor <=> Betaine aldehyde + Reduced acceptor (R01025, EC 1.1.99.1). Catalysed by choline dehydrogenase: 127701546, 127724846. Alternatively: Choline + Oxygen + 2 Reduced ferredoxin + 2 H+ <=> Betaine aldehyde + 2 H2O + 2 Oxidized ferredoxin (R07409, EC 1.14.15.7). Catalysed by choline monooxygenase: 127711625.
Step 2: Betaine aldehyde <=> Betaine. Betaine aldehyde + NAD+ + H2O <=> Betaine + NADH + 2 H+ (R02565, EC 1.2.1.8). Catalysed by aldehyde dehydrogenase family 7 member A1: 127735160. Alternatively: Betaine aldehyde + NADP+ + H2O <=> Betaine + NADPH + 2 H+ (R02566, EC 1.2.1.8). Catalysed by aldehyde dehydrogenase family 7 member A1: 127735160.

Glycine cleavage system (module M00621, complete in this genome)
Step 1: Glycine + Lipoylprotein <=> [Protein]-S8-aminomethyldihydrolipoyllysine + CO2 (R03425, EC 1.4.4.2). Catalysed by glycine cleavage system P protein (glycine dehydrogenase): 127705496.
Step 2: [Protein]-S8-aminomethyldihydrolipoyllysine + Tetrahydrofolate <=> Dihydrolipoylprotein + 5,10-Methylenetetrahydrofolate + Ammonia (R04125, EC 2.1.2.10). Catalysed by glycine cleavage system T protein (aminomethyltransferase): 127724029.
Step 3: Dihydrolipoylprotein <=> Lipoylprotein. Dihydrolipoylprotein + NAD+ <=> Lipoylprotein + NADH + H+ (R03815, EC 1.8.1.4). Catalysed by dihydrolipoyl dehydrogenase: 127702260.
Step 4: From the substrate of step 2: Glycine + Tetrahydrofolate <=> Ammonia + 5,10-Methylenetetrahydrofolate. Glycine + Tetrahydrofolate + NAD+ <=> 5,10-Methylenetetrahydrofolate + Ammonia + CO2 + NADH + H+ (R01221, EC 1.4.1.27). Catalysed by glycine cleavage system P protein (glycine dehydrogenase): 127705496; dihydrolipoyl dehydrogenase: 127702260; glycine cleavage system T protein (aminomethyltransferase): 127724029; glycine cleavage system H protein: 127703195.

Galactose degradation, Leloir pathway, galactose => alpha-D-glucose-1P (module M00632, complete in this genome)
Step 1: D-Galactose <=> alpha-D-Galactose (R10619, EC 5.1.3.3). Catalysed by aldose 1-epimerase: 127698292, 127698745, 127738083.
Step 2: alpha-D-Galactose <=> alpha-D-Galactose 1-phosphate. ATP + alpha-D-Galactose <=> ADP + alpha-D-Galactose 1-phosphate (R01092, EC 2.7.1.6). Catalysed by galactokinase: 127707725, 127707731.
Step 3: alpha-D-Galactose 1-phosphate + UDP-glucose <=> UDP-alpha-D-galactose + D-Glucose 1-phosphate. UDP-glucose + alpha-D-Galactose 1-phosphate <=> D-Glucose 1-phosphate + UDP-alpha-D-galactose (R00955, EC 2.7.7.12). Catalysed by UDPglucose--hexose-1-phosphate uridylyltransferase: 127734874.
Step 4: UDP-alpha-D-galactose <=> UDP-glucose. UDP-glucose <=> UDP-alpha-D-galactose (R00291, EC 5.1.3.2). Catalysed by UDP-glucose 4-epimerase: 127712433, 127712591.

Fatty acid biosynthesis, initiation (module M00082, complete in this genome)
Step 1: Acetyl-CoA <=> Malonyl-CoA. ATP + Acetyl-CoA + HCO3- <=> ADP + Orthophosphate + Malonyl-CoA (R00742, EC 6.4.1.2). Catalysed by acetyl-CoA carboxylase / biotin carboxylase 1: 127725284.
Step 2: Malonyl-CoA <=> Malonyl-[acyl-carrier protein]. Malonyl-CoA + Acyl-carrier protein <=> CoA + Malonyl-[acyl-carrier protein] (R01626, EC 2.3.1.39, 2.3.1.85). Catalysed by [acyl-carrier-protein] S-malonyltransferase: 127702937; fatty acid synthase, animal type: 127709394.
Step 3: From the substrate of step 1: Acetyl-CoA <=> Acetyl-[acyl-carrier protein]. Acetyl-CoA + Acyl-carrier protein <=> CoA + Acetyl-[acyl-carrier protein] (R01624, EC 2.3.1.85). Catalysed by fatty acid synthase, animal type: 127709394.
Step 4: Acetyl-[acyl-carrier protein] + Malonyl-[acyl-carrier protein] <=> Acetoacetyl-[acp]. Reaction R04355 (127709394, 127705870), as in step 1 of module M00083.

Triacylglycerol biosynthesis (module M00089, complete in this genome)
Step 1: sn-Glycerol 3-phosphate <=> 1-Acyl-sn-glycerol 3-phosphate. sn-Glycerol 3-phosphate + Acyl-CoA <=> 1-Acyl-sn-glycerol 3-phosphate + CoA (R00851, EC 2.3.1.15). Catalysed by glycerol-3-phosphate O-acyltransferase 3/4: 127735401.
Step 2: 1-Acyl-sn-glycerol 3-phosphate <=> Phosphatidate. Phosphatidate + CoA <=> 1-Acyl-sn-glycerol 3-phosphate + Acyl-CoA (R02241, EC 2.3.1.51). Catalysed by lysophosphatidate acyltransferase: 127727995; lysocardiolipin and lysophospholipid acyltransferase: 127698175; lysophosphatidic acid acyltransferase / lysophosphatidylinositol acyltransferase: 127726750; lysophosphatidiate acyltransferase: 127730981.
Step 3: Phosphatidate <=> 1,2-Diacyl-sn-glycerol. Phosphatidate + H2O <=> 1,2-Diacyl-sn-glycerol + Orthophosphate (R02239, EC 3.1.3.4). Catalysed by phospholipid phosphatase: 127701316, 127706063.
Step 4: 1,2-Diacyl-sn-glycerol <=> Triacylglycerol. Triacylglycerol + CoA <=> 1,2-Diacyl-sn-glycerol + Acyl-CoA (R02251, EC 2.3.1.20). Catalysed by diacylglycerol O-acyltransferase 1: 127701298.

UDP-GlcNAc biosynthesis, eukaryotes, Fru-6P => UDP-GlcNAc (module M00892, complete in this genome)
Step 1: D-Fructose 6-phosphate <=> D-Glucosamine 6-phosphate. L-Glutamine + D-Fructose 6-phosphate <=> L-Glutamate + D-Glucosamine 6-phosphate (R00768, EC 2.6.1.16). Catalysed by glutamine---fructose-6-phosphate transaminase (isomerizing): 127709348.
Step 2: D-Glucosamine 6-phosphate <=> N-Acetyl-D-glucosamine 6-phosphate. Acetyl-CoA + D-Glucosamine 6-phosphate <=> CoA + N-Acetyl-D-glucosamine 6-phosphate (R02058, EC 2.3.1.4). Catalysed by glucosamine-phosphate N-acetyltransferase: 127739324.
Step 3: N-Acetyl-D-glucosamine 6-phosphate <=> N-Acetyl-alpha-D-glucosamine 1-phosphate (R08193, EC 5.4.2.3). Catalysed by phosphoacetylglucosamine mutase: 127733248.
Step 4: N-Acetyl-alpha-D-glucosamine 1-phosphate <=> UDP-N-acetyl-alpha-D-glucosamine. UTP + N-Acetyl-alpha-D-glucosamine 1-phosphate <=> Diphosphate + UDP-N-acetyl-alpha-D-glucosamine (R00416, EC 2.7.7.23). Catalysed by UDP-N-acetylglucosamine/UDP-N-acetylgalactosamine diphosphorylase: 127705401.

Proline metabolism (module M00972, complete in this genome)
Step 1: L-Ornithine <=> L-Glutamate 5-semialdehyde. L-Ornithine + 2-Oxoglutarate <=> L-Glutamate 5-semialdehyde + L-Glutamate (R00667, EC 2.6.1.13). Catalysed by ornithine--oxo-acid transaminase: 127734197.
Step 2: L-Glutamate 5-semialdehyde <=> (S)-1-Pyrroline-5-carboxylate. L-Glutamate 5-semialdehyde <=> (S)-1-Pyrroline-5-carboxylate + H2O (R03314). Non-enzymatic.
Step 3: (S)-1-Pyrroline-5-carboxylate <=> L-Proline. L-Proline + NAD+ <=> (S)-1-Pyrroline-5-carboxylate + NADH + H+ (R01248, EC 1.5.1.2). Catalysed by pyrroline-5-carboxylate reductase: 127702569, 127723651. Alternatively: L-Proline + NADP+ <=> (S)-1-Pyrroline-5-carboxylate + NADPH + H+ (R01251, EC 1.5.1.2). Catalysed by pyrroline-5-carboxylate reductase: 127702569, 127723651.
Step 4: L-Proline <=> (S)-1-Pyrroline-5-carboxylate. L-Proline + Quinone <=> (S)-1-Pyrroline-5-carboxylate + Hydroquinone (R01253, EC 1.5.5.2). Catalysed by proline dehydrogenase: 127711778.

Serine biosynthesis, glycerate-3P => serine (module M00020, complete in this genome)
Step 1: 3-Phospho-D-glycerate <=> 3-Phosphonooxypyruvate. 3-Phospho-D-glycerate + NAD+ <=> 3-Phosphonooxypyruvate + NADH + H+ (R01513, EC 1.1.1.95). Catalysed by D-3-phosphoglycerate dehydrogenase / 2-oxoglutarate reductase: 127731211.
Step 2: 3-Phosphonooxypyruvate <=> O-Phospho-L-serine. O-Phospho-L-serine + 2-Oxoglutarate <=> 3-Phosphonooxypyruvate + L-Glutamate (R04173, EC 2.6.1.52). Catalysed by phosphoserine aminotransferase: 127699825.
Step 3: O-Phospho-L-serine <=> L-Serine. O-Phospho-L-serine + H2O <=> L-Serine + Orthophosphate (R00582, EC 3.1.3.3). Catalysed by phosphoserine phosphatase: 127726953.

GABA (gamma-Aminobutyrate) shunt (module M00027, complete in this genome)
Step 1: L-Glutamate <=> 4-Aminobutanoate. L-Glutamate <=> 4-Aminobutanoate + CO2 (R00261, EC 4.1.1.15). Catalysed by glutamate decarboxylase: 127714028, 127716022, 127727922.
Step 2: 4-Aminobutanoate <=> Succinate semialdehyde. 4-Aminobutanoate + 2-Oxoglutarate <=> Succinate semialdehyde + L-Glutamate (R01648, EC 2.6.1.19). Catalysed by 4-aminobutyrate aminotransferase / (S)-3-amino-2-methylpropionate transaminase: 127707664, 127708066, 127709863.
Step 3: Succinate semialdehyde <=> Succinate. Succinate semialdehyde + NAD+ + H2O <=> Succinate + NADH + H+ (R00713, EC 1.2.1.24). Catalysed by succinate-semialdehyde dehydrogenase: 127716722, 127720938, 127736662.

C10-C20 isoprenoid biosynthesis, non-plant eukaryotes (module M00367, complete in this genome)
Step 1: Dimethylallyl diphosphate + Isopentenyl diphosphate <=> Geranyl diphosphate. Dimethylallyl diphosphate + Isopentenyl diphosphate <=> Diphosphate + Geranyl diphosphate (R01658, EC 2.5.1.1). Catalysed by farnesyl diphosphate synthase: 127706983; geranylgeranyl diphosphate synthase, type III: 127708589.
Step 2: Geranyl diphosphate + Isopentenyl diphosphate <=> trans,trans-Farnesyl diphosphate. Geranyl diphosphate + Isopentenyl diphosphate <=> Diphosphate + trans,trans-Farnesyl diphosphate (R02003, EC 2.5.1.10). Catalysed by farnesyl diphosphate synthase: 127706983; geranylgeranyl diphosphate synthase, type III: 127708589.
Step 3: trans,trans-Farnesyl diphosphate + Isopentenyl diphosphate <=> Geranylgeranyl diphosphate. trans,trans-Farnesyl diphosphate + Isopentenyl diphosphate <=> Diphosphate + Geranylgeranyl diphosphate (R02061, EC 2.5.1.29). Catalysed by geranylgeranyl diphosphate synthase, type III: 127708589.

Glycosaminoglycan biosynthesis, chondroitin sulfate backbone (module M00058, complete in this genome)
Step 1: (Gal)2 (GlcA)1 (Xyl)1 (Ser)1 <=> (Gal)2 (GalNAc)1 (GlcA)1 (Xyl)1 (Ser)1. UDP-N-acetyl-D-galactosamine + G00157 <=> UDP + G00158 (R05929, EC 2.4.1.174). Catalysed by chondroitin sulfate N-acetylgalactosaminyltransferase 1/2: 127707614.
Step 2: (Gal)2 (GalNAc)1 (GlcA)1 (Xyl)1 (Ser)1 <=> (Gal)2 (GalNAc)1 (GlcA)2 (Xyl)1 (Ser)1. UDP-D-glucuronate + G00158 <=> UDP + G00159 (R05931, EC 2.4.1.226). Catalysed by chondroitin sulfate synthase: 127734376.
Step 3: (Gal)2 (GalNAc)1 (GlcA)2 (Xyl)1 (Ser)1 <=> (Gal)2 (GalNAc)2 (GlcA)2 (Xyl)1 (Ser)1. UDP-N-acetyl-D-galactosamine + G00159 <=> UDP + G00160 (R05932, EC 2.4.1.175). Catalysed by chondroitin sulfate synthase: 127734376.

Glycosaminoglycan biosynthesis, heparan sulfate backbone (module M00059, complete in this genome)
Step 1: (Gal)2 (GlcA)1 (Xyl)1 (Ser)1 <=> (Gal)2 (GlcA)1 (GlcNAc)1 (Xyl)1 (Ser)1. UDP-N-acetyl-D-glucosamine + G00157 <=> UDP + G00162 (R05930, EC 2.4.1.223). Catalysed by alpha-1,4-N-acetylglucosaminyltransferase EXTL3: 127732068.
Step 2: (Gal)2 (GlcA)1 (GlcNAc)1 (Xyl)1 (Ser)1 <=> (Gal)2 (GlcA)2 (GlcNAc)1 (Xyl)1 (Ser)1. UDP-D-glucuronate + G00162 <=> UDP + G00163 (R05935, EC 2.4.1.225). Catalysed by glucuronyl/N-acetylglucosaminyl transferase EXT1: 127732091; glucuronyl/N-acetylglucosaminyl transferase EXT2: 127725165.
Step 3: (Gal)2 (GlcA)2 (GlcNAc)1 (Xyl)1 (Ser)1 <=> (Gal)2 (GlcA)2 (GlcNAc)2 (Xyl)1 (Ser)1. UDP-N-acetyl-D-glucosamine + G00163 <=> UDP + G00164 (R05936, EC 2.4.1.224). Catalysed by alpha-1,4-N-acetylglucosaminyltransferase EXTL3: 127732068.

Proline biosynthesis, glutamate => proline (module M00015, complete in this genome)
Step 1: L-Glutamate <=> L-Glutamyl 5-phosphate. ATP + L-Glutamate <=> ADP + L-Glutamyl 5-phosphate (R00239, EC 2.7.2.11). Catalysed by delta-1-pyrroline-5-carboxylate synthetase: 127735860.
Step 2: L-Glutamyl 5-phosphate <=> L-Glutamate 5-semialdehyde. L-Glutamate 5-semialdehyde + Orthophosphate + NADP+ <=> L-Glutamyl 5-phosphate + NADPH + H+ (R03313, EC 1.2.1.41). Catalysed by delta-1-pyrroline-5-carboxylate synthetase: 127735860.
Step 3: L-Glutamate 5-semialdehyde <=> (S)-1-Pyrroline-5-carboxylate. L-Glutamate 5-semialdehyde <=> (S)-1-Pyrroline-5-carboxylate + H2O (R03314). Non-enzymatic.
Step 4: (S)-1-Pyrroline-5-carboxylate <=> L-Proline. Reaction R01251 (127702569, 127723651), as in step 3 of module M00972.

Acylglycerol degradation (module M00098, complete in this genome)
Step 1: Triacylglycerol <=> 1,2-Diacyl-sn-glycerol. Triacylglycerol + H2O <=> 1,2-Diacyl-sn-glycerol + Fatty acid (R02250, EC 3.1.1.3). Catalysed by pancreatic triacylglycerol lipase: 127706985; pancreatic lipase-related protein 1: 127706984; gastric triacylglycerol lipase: 127707649.
Step 2: 1,2-Diacyl-sn-glycerol <=> 1-Acylglycerol. 1,2-Diacyl-sn-glycerol + H2O <=> 1-Acylglycerol + Fatty acid (R02687, EC 3.1.1.3). Catalysed by pancreatic triacylglycerol lipase: 127706985; pancreatic lipase-related protein 1: 127706984; gastric triacylglycerol lipase: 127707649.
Step 3: 1-Acylglycerol <=> Glycerol. 1-Acylglycerol + H2O <=> Glycerol + Fatty acid (R01351, EC 3.1.1.23). Catalysed by acylglycerol lipase: 127723720; abhydrolase domain-containing protein 16A: 127729356.

Propanoyl-CoA metabolism, propanoyl-CoA => succinyl-CoA (module M00741, complete in this genome)
Step 1: Propanoyl-CoA <=> (S)-Methylmalonyl-CoA. ATP + Propanoyl-CoA + HCO3- <=> ADP + Orthophosphate + (S)-Methylmalonyl-CoA (R01859, EC 6.4.1.3). Catalysed by propionyl-CoA carboxylase alpha subunit: 127738400; propionyl-CoA carboxylase beta subunit: 127738921.
Step 2: (S)-Methylmalonyl-CoA <=> (R)-Methylmalonyl-CoA. (R)-Methylmalonyl-CoA <=> (S)-Methylmalonyl-CoA (R02765, EC 5.1.99.1). Catalysed by methylmalonyl-CoA/ethylmalonyl-CoA epimerase: 127734573.
Step 3: (R)-Methylmalonyl-CoA <=> Succinyl-CoA (R00833, EC 5.4.99.2). Catalysed by methylmalonyl-CoA mutase: 127728380.

UDP-Glc biosynthesis, Glc => UDP-Glc (module M00549, complete in this genome)
Step 1: alpha-D-Glucose <=> alpha-D-Glucose 6-phosphate. ATP + alpha-D-Glucose <=> ADP + alpha-D-Glucose 6-phosphate (R01786, EC 2.7.1.1). Catalysed by hexokinase: 127725676, 127735482, 127735484.
Step 2: alpha-D-Glucose 6-phosphate <=> D-Glucose 1-phosphate. D-Glucose 1-phosphate <=> alpha-D-Glucose 6-phosphate (R00959, EC 5.4.2.2). Catalysed by phosphoglucomutase: 127737604; phosphoglucomutase / phosphopentomutase: 127736673.
Step 3: D-Glucose 1-phosphate <=> UDP-glucose. UTP + D-Glucose 1-phosphate <=> Diphosphate + UDP-glucose (R00289, EC 2.7.7.9). Catalysed by UTP--glucose-1-phosphate uridylyltransferase: 127698661.

Phosphatidylcholine (PC) biosynthesis, choline => PC (module M00090, complete in this genome)
Step 1: Choline <=> Choline phosphate. ATP + Choline <=> ADP + Choline phosphate (R01021, EC 2.7.1.32). Catalysed by choline/ethanolamine kinase: 127706245.
Step 2: Choline phosphate <=> CDP-choline. CTP + Choline phosphate <=> Diphosphate + CDP-choline (R01890, EC 2.7.7.15). Catalysed by choline-phosphate cytidylyltransferase: 127738050.
Step 3: CDP-choline <=> Phosphatidylcholine. CDP-choline + 1,2-Diacyl-sn-glycerol <=> CMP + Phosphatidylcholine (R01321, EC 2.7.8.2). Catalysed by choline/ethanolamine phosphotransferase: 127705696.

Phosphatidylcholine (PC) biosynthesis, PE => PC (module M00091, complete in this genome)
Step 1: Phosphatidylethanolamine <=> Phosphatidyl-N-methylethanolamine. S-Adenosyl-L-methionine + Phosphatidylethanolamine <=> S-Adenosyl-L-homocysteine + Phosphatidyl-N-methylethanolamine (R02056, EC 2.1.1.17). Catalysed by phosphatidylethanolamine/phosphatidyl-N-methylethanolamine N-methyltransferase: 127721502.
Step 2: Phosphatidyl-N-methylethanolamine <=> Phosphatidyl-N-dimethylethanolamine. S-Adenosyl-L-methionine + Phosphatidyl-N-methylethanolamine <=> S-Adenosyl-L-homocysteine + Phosphatidyl-N-dimethylethanolamine (R03424, EC 2.1.1.71). Catalysed by phosphatidylethanolamine/phosphatidyl-N-methylethanolamine N-methyltransferase: 127721502.
Step 3: Phosphatidyl-N-dimethylethanolamine <=> Phosphatidylcholine. S-Adenosyl-L-methionine + Phosphatidyl-N-dimethylethanolamine <=> S-Adenosyl-L-homocysteine + Phosphatidylcholine (R01320, EC 2.1.1.71). Catalysed by phosphatidylethanolamine/phosphatidyl-N-methylethanolamine N-methyltransferase: 127721502.

Phosphatidylethanolamine (PE) biosynthesis, ethanolamine => PE (module M00092, complete in this genome)
Step 1: Ethanolamine <=> Ethanolamine phosphate. ATP + Ethanolamine <=> ADP + Ethanolamine phosphate (R01468, EC 2.7.1.82). Catalysed by ethanolamine kinase: 127705302; choline/ethanolamine kinase: 127706245.
Step 2: Ethanolamine phosphate <=> CDP-ethanolamine. CTP + Ethanolamine phosphate <=> Diphosphate + CDP-ethanolamine (R02038, EC 2.7.7.14). Catalysed by ethanolamine-phosphate cytidylyltransferase: 127709298.
Step 3: CDP-ethanolamine <=> Phosphatidylethanolamine. CDP-ethanolamine + 1,2-Diacyl-sn-glycerol <=> CMP + Phosphatidylethanolamine (R02057, EC 2.7.8.1). Catalysed by ethanolaminephosphotransferase: 127711349; choline/ethanolamine phosphotransferase: 127705696.

GDP-Man biosynthesis, Man => GDP-Man (module M01015, complete in this genome)
Step 1: D-Mannose <=> D-Mannose 6-phosphate. ATP + D-Mannose <=> ADP + D-Mannose 6-phosphate (R01326, EC 2.7.1.1). Catalysed by hexokinase: 127725676, 127735482, 127735484.
Step 2: D-Mannose 6-phosphate <=> D-Mannose 1-phosphate (R01818, EC 5.4.2.8). Catalysed by phosphomannomutase: 127708058.
Step 3: D-Mannose 1-phosphate <=> GDP-mannose. GTP + D-Mannose 1-phosphate <=> Diphosphate + GDP-mannose (R00885, EC 2.7.7.13). Catalysed by mannose-1-phosphate guanylyltransferase: 127701305, 127717495.

Polyamine biosynthesis, arginine => ornithine => putrescine (module M00134, complete in this genome)
Step 1: L-Arginine <=> L-Ornithine. L-Arginine + H2O <=> L-Ornithine + Urea (R00551, EC 3.5.3.1). Catalysed by arginase: 127732726.
Step 2: L-Ornithine <=> Putrescine. L-Ornithine <=> Putrescine + CO2 (R00670, EC 4.1.1.17). Catalysed by ornithine decarboxylase: 127706277, 127712224, 127715771, 127721997.

GABA biosynthesis, eukaryotes, putrescine => GABA (module M00135, complete in this genome)
Step 1: Putrescine <=> N-Acetylputrescine. Reaction R01156. No gene is listed for this step.
Step 2: N-Acetylputrescine <=> N4-Acetylaminobutanal. N-Acetylputrescine + H2O + Oxygen <=> N4-Acetylaminobutanal + Ammonia + Hydrogen peroxide (R04025, EC 1.4.3.4). Catalysed by monoamine oxidase: 127698272, 127709994, 127727857.
Step 3: N4-Acetylaminobutanal <=> 4-Acetamidobutanoate. N4-Acetylaminobutanal + NAD+ + H2O <=> 4-Acetamidobutanoate + NADH + H+ (R05050, EC 1.2.1.3). Catalysed by aldehyde dehydrogenase (NAD+): 127698226, 127726572, 127735829; aldehyde dehydrogenase family 9 member A1: 127731074; aldehyde dehydrogenase family 7 member A1: 127735160.
Step 4: 4-Acetamidobutanoate <=> 4-Aminobutanoate. Reaction R01987. No gene is listed for this step.

Lactosylceramide biosynthesis (module M00066, complete in this genome)
Step 1: N-Acylsphingosine <=> Glucosylceramide. UDP-glucose + N-Acylsphingosine <=> UDP + Glucosylceramide (R01497, EC 2.4.1.80). Catalysed by ceramide glucosyltransferase: 127712674, 127722309.
Step 2: Glucosylceramide <=> Lactosylceramide. Glucosylceramide + UDP-alpha-D-galactose <=> Lactosylceramide + UDP (R03354, EC 2.4.1.274). Catalysed by beta-1,4-galactosyltransferase 5: 127714380, 127715856.

Glutathione biosynthesis, glutamate => glutathione (module M00118, complete in this genome)
Step 1: L-Glutamate <=> gamma-L-Glutamyl-L-cysteine. ATP + L-Glutamate + L-Cysteine <=> ADP + Orthophosphate + gamma-L-Glutamyl-L-cysteine (R00894, EC 6.3.2.2). Catalysed by glutamate---cysteine ligase catalytic subunit: 127715761; glutamate---cysteine ligase regulatory subunit: 127729496.
Step 2: gamma-L-Glutamyl-L-cysteine <=> Glutathione. ATP + gamma-L-Glutamyl-L-cysteine + Glycine <=> ADP + Orthophosphate + Glutathione (R00497, EC 6.3.2.3). Catalysed by glutathione synthase: 127702629.

Glycogen degradation, glycogen => glucose-6P (module M00855, complete in this genome)
Step 1: Starch <=> D-Glucose 1-phosphate. Starch + Orthophosphate <=> Amylose + D-Glucose 1-phosphate (R02111, EC 2.4.1.1). Catalysed by glycogen phosphorylase: 127698859, 127724650; glycogen debranching enzyme: 127727093.
Step 2: D-Glucose 1-phosphate <=> D-Glucose 6-phosphate (R08639, EC 5.4.2.2). Catalysed by phosphoglucomutase: 127737604.

Lipoic acid biosynthesis, eukaryotes, octanoyl-ACP => dihydrolipoyl-H (module M00882, complete in this genome)
Step 1: Octanoyl-[acp] <=> [Glycine cleavage system H]-N6-octanoyl-L-lysine. Octanoyl-[acp] + Glycine cleavage system H <=> [Glycine cleavage system H]-N6-octanoyl-L-lysine + Acyl-carrier protein (R12428, EC 2.3.1.181). Catalysed by lipoyl(octanoyl) transferase 2: 127698299.
Step 2: [Glycine cleavage system H]-N6-octanoyl-L-lysine <=> Dihydrolipoylprotein. [Glycine cleavage system H]-N6-octanoyl-L-lysine + [Fe-S] cluster scaffold protein carrying a [4Fe-4S]2+ cluster + 2 S-Adenosyl-L-methionine + 2 Reduced [2Fe-2S] ferredoxin + 8 H+ <=> Dihydrolipoylprotein + [Fe-S] cluster scaffold protein + 2 Hydrogen sulfide + 4 Fe2+ + 2 L-Methionine + 2 5'-Deoxyadenosine + 2 Oxidized [2Fe-2S] ferredoxin (R12424, EC 2.8.1.8). Catalysed by lipoyl synthase: 127726202.

GDP-L-Fuc biosynthesis, GDP-Man => GDP-L-Fuc (module M01016, complete in this genome)
Step 1: GDP-mannose <=> GDP-4-dehydro-6-deoxy-D-mannose. GDP-mannose <=> GDP-4-dehydro-6-deoxy-D-mannose + H2O (R00888, EC 4.2.1.47). Catalysed by GDPmannose 4,6-dehydratase: 127702941.
Step 2: GDP-4-dehydro-6-deoxy-D-mannose <=> GDP-L-fucose. GDP-L-fucose + NADP+ <=> GDP-4-dehydro-6-deoxy-D-mannose + NADPH + H+ (R05692, EC 1.1.1.271). Catalysed by GDP-L-fucose synthase: 127724246.

UDP-GlcA/GalA biosynthesis, UDP-Glc => UDP-GlcA => UDP-GalA (module M00999, complete in this genome)
Step 1: UDP-glucose <=> UDP-glucuronate. UDP-glucose + H2O + 2 NAD+ <=> UDP-glucuronate + 2 NADH + 2 H+ (R00286, EC 1.1.1.22). Catalysed by UDPglucose 6-dehydrogenase: 127716409.
Step 2: UDP-glucuronate <=> UDP-D-galacturonate (R01385, EC 5.1.3.6). Catalysed by UDP-glucuronate 4-epimerase: 127712522, 127730070.

GDP-L-Fuc biosynthesis, L-Fuc => GDP-L-Fuc (module M01001, complete in this genome)
Step 1: L-Fucose <=> L-Fucose 1-phosphate. ATP + L-Fucose <=> ADP + L-Fucose 1-phosphate (R03161, EC 2.7.1.52). Catalysed by fucokinase: 127701270.
Step 2: L-Fucose 1-phosphate <=> GDP-L-fucose. GTP + L-Fucose 1-phosphate <=> Diphosphate + GDP-L-fucose (R01951, EC 2.7.7.30). Catalysed by fucose-1-phosphate guanylyltransferase: 127714815.
